908337.3 (emmamglass/ProbioticsAndWomensHealth): Glycolysis / Gluconeogenesis
Organism: Eremococcus coleocola ACS-139-V-Col8
24 reactions and 37 genes.
The model file names no subsystems; reactions are grouped by the subsystem or pathway that their identifiers have in BiGG, VMH, KEGG or MetaCyc, so a group may be only a fragment of its pathway.
The model names genes by KEGG entries, such as lgz:NCTC10812_02423. These are probably homologs, not this organism's own genes.

- 3-Phosphoglycerate <=> 2-Phospho-D-glycerate in the cytosol. 2-Phospho-D-glycerate 2,3-phosphomutase (EC 5.4.2.1, 5.4.2.11, 5.4.2.12), encoded by lgz:NCTC10812_02423.
- 2-Phospho-D-glycerate <=> H2O + Phosphoenolpyruvate in the cytosol. 14-3-2-protein (EC 4.2.1.11), encoded by adc:FOC79_01365.
- ADP + Phosphoenolpyruvate + H+ <=> ATP + Pyruvate in the cytosol. ATP:pyruvate 2-O-phosphotransferase (EC 2.7.1.40), encoded by abae:CL176_07520.
- Pyruvate + TPP + H+ => CO2 + 2-Hydroxyethyl-ThPP in the cytosol. pyruvate dehydrogenase E1 component alpha subunit (EC 1.2.4.1, 2.2.1.6, 4.1.1.1), encoded by abae:CL176_03710 or abae:CL176_03705 or slz:B5P37_05665 or ooi:A6A10_00450.
- Lipoamide + 2-Hydroxyethyl-ThPP <=> TPP + S-Acetyldihydrolipoamide in the cytosol. 2-(alpha-Hydroxyethyl)thiamine diphosphate:lipoamide (EC 1.2.4.1), encoded by abae:CL176_03710 or abae:CL176_03705 or slz:B5P37_05665 or ooi:A6A10_00450.
- Dihydrolipoamide + Acetyl-CoA <=> CoA + S-Acetyldihydrolipoamide in the cytosol. DIHYDLIPACETRANS-RXN (EC 2.3.1.12), encoded by slz:B5P37_05655 or abae:CL176_03715.
- L-Lactate + NAD <=> NADH + Pyruvate + H+ in the cytosol. (S)-Lactate:NAD+ oxidoreductase (EC 1.1.1.27), encoded by adc:FOC79_04535.
- D-Glucose <=> beta-D-Glucose in the cytosol. Aldose 1-epimerase (EC 5.1.3.3), encoded by synp:Syn7502_02178.
- ATP + beta-D-Glucose <=> ADP + H+ + beta-D-Glucose 6-phosphate in the cytosol. Glucokinase (EC 2.7.1.1, 2.7.1.2), encoded by myl:C3E77_01360 or adc:FOC79_00055 or miu:ABE85_02535 or dug:HH213_05175 or rgu:A4W93_04245.
- D-glucose-6-phosphate <=> beta-D-Glucose 6-phosphate in the cytosol. Glucose-6-Phosphate Isomerase (EC 5.1.3.15, 5.3.1.9), encoded by eri:EEI45_01100 or abae:CL176_03980.
- beta-D-Glucose 6-phosphate <=> D-fructose-6-phosphate in the cytosol. Glucose-6-Phosphate Isomerase (EC 5.3.1.9), encoded by eri:EEI45_01100 or abae:CL176_03980.
- ALPHA-D-GLUCOSE + Protein N-pros-phosphohistidine <=> 6-O-phosphonato-alpha-D-glucopyranose + Protein histidine in the cytosol. Protein-N(pai)-phosphohistidine:sugar N(pai)-phosphotransferase (EC 2.7.1.69), encoded by eth:CK496_10220 or bip:Bint_2475 or marr:BKP56_00135.
- 6-O-phosphonato-alpha-D-glucopyranose <=> 6-O-phosphonato-beta-D-fructofuranose in the cytosol. RXN-6182 (EC 5.3.1.9), encoded by eri:EEI45_01100 or abae:CL176_03980.
- ATP + 6-O-phosphonato-beta-D-fructofuranose <=> 1,6-di-O-phosphonato-beta-D-fructofuranose + ADP + H+ in the cytosol. 6-phosphofructokinase (EC 2.7.1.11), encoded by abae:CL176_01835 or abae:CL176_07525.
- H2O + 1,6-di-O-phosphonato-beta-D-fructofuranose <=> Phosphate + 6-O-phosphonato-beta-D-fructofuranose in the cytosol. D-fructose 1,6-diphosphatase (EC 3.1.3.11), encoded by abae:CL176_10640.
- 1,6-di-O-phosphonato-beta-D-fructofuranose <=> Glycerone-phosphate + Glyceraldehyde3-phosphate in the cytosol. 1,6-Diphosphofructose aldolase (EC 4.1.2.13), encoded by sau:SA2399.
- Glyceraldehyde3-phosphate <=> Glycerone-phosphate in the cytosol. Triosephosphate Isomerase (EC 5.3.1.1), encoded by aun:AWM73_07965 or spat:A0O21_02740.
- NAD + Phosphate + Glyceraldehyde3-phosphate <=> NADH + H+ + 1,3-Bisphospho-D-glycerate in the cytosol. 3-phosphoglyceraldehyde dehydrogenase (EC 1.2.1.12, 1.2.1.59), encoded by vah:G7081_06290.
- ATP + 3-Phosphoglycerate <=> 1,3-Bisphospho-D-glycerate + ADP in the cytosol. 3-PGK (EC 2.7.2.3), encoded by abae:CL176_03475.
- ATP + ALPHA-D-GLUCOSE <=> ADP + H+ + 6-O-phosphonato-alpha-D-glucopyranose in the cytosol. ATP:alpha-D-glucose 6-phosphotransferase (EC 2.7.1.1, 2.7.1.2), encoded by myl:C3E77_01360 or adc:FOC79_00055 or miu:ABE85_02535 or dug:HH213_05175 or rgu:A4W93_04245.
- Dihydrolipoamide-E + NAD <=> Enzyme N6-(lipoyl)lysine + NADH + H+ in the cytosol. Enzyme N6-(Dihydrolipoyl)Lysine:Nad+ Oxidoreductase; Dihydrolipoyl Dehydrogenase (EC 1.8.1.4), encoded by vah:G7081_07465 or vte:BHY08_04490 or slz:B5P37_05650.
- Glucose-1-phosphate <=> D-glucose-6-phosphate in the cytosol. Phosphoglucomutase (EC 5.4.2.2, 5.4.2.5), encoded by abae:CL176_11430 or scou:SCORR_v1c07590.
- Ethanol + NAD <=> NADH + H+ + Acetaldehyde in the cytosol. ALCOHOL-DEHYDROG-RXN (EC 1.1.1.1, 1.1.1.71), encoded by strn:SNAG_0255.
- Acetaldehyde + H2O + NAD <=> NADH + Acetate + 2 H+ in the cytosol. Aldehyde Dehydrogenase, Putative (Aldh) (EC 1.2.1.3, 1.2.1.5), encoded by asan:AWM72_02690 or asan:AWM72_05480.

Genes: abae:CL176_03710, abae:CL176_03705, slz:B5P37_05665, ooi:A6A10_00450, lgz:NCTC10812_02423, synp:Syn7502_02178, asan:AWM72_02690, asan:AWM72_05480, eth:CK496_10220, bip:Bint_2475, marr:BKP56_00135, slz:B5P37_05655, abae:CL176_03715, vah:G7081_07465, vte:BHY08_04490, slz:B5P37_05650, eri:EEI45_01100, abae:CL176_03980, myl:C3E77_01360, adc:FOC79_00055, miu:ABE85_02535, dug:HH213_05175, rgu:A4W93_04245, abae:CL176_01835, abae:CL176_07525, adc:FOC79_01365, adc:FOC79_04535, aun:AWM73_07965, spat:A0O21_02740, abae:CL176_07520, abae:CL176_11430, scou:SCORR_v1c07590, abae:CL176_10640, abae:CL176_03475, vah:G7081_06290, sau:SA2399, strn:SNAG_0255